EMBL GEMs Microbacterium oleivorans NBRC 103075, a genome-scale metabolic model of Microbacterium oleivorans NBRC 103075: subsystems with one or two reactions
The model file names no subsystems; reactions are grouped by the subsystem or pathway that their identifiers have in BiGG, VMH, KEGG or MetaCyc, so a group may be only a fragment of its pathway.

Benzoate degradation
1. 3-oxoadipyl-CoA thiolase, EC 2.3.1.174
   CoA + 3-Oxoadipyl-CoA → Acetyl-CoA + Succinyl-CoA  (cytosol)
   Genes: WP_036309751.1 or BWL13_RS06610

Urea cycle and metabolism of amino groups
1. 4-Aminobutyraldehyde:NAD+ oxidoreductase, EC 1.2.1.3
   4-Aminobutanal + H2O + NADP+ → 4-Aminobutanoate + 2 H+ + NADPH  (cytosol)
   Genes: exaC

Lipids
1. Acetyl CoA C acyltransferase  decanoyl CoA, EC 2.3.1.16
   Acetyl-CoA + Decanoyl CoA ⇌ 3-Oxododecanoyl-CoA + CoA  (cytosol)
2. Acyl CoA dehydrogenase  decanoyl CoA, EC 1.1.1, 1.3.99.3
   NAD+ + Decanoyl CoA ⇌ Trans-Dec-2-enoyl-CoA + H+ + NADH  (cytosol)
   Genes: WP_036310954.1

Aminosugars metabolism
1. Phosphoacetylglucosamine mutase, EC 5.4.2.3
   N-Acetyl-D-glucosamine 6-phosphate ⇌ N-Acetyl-D-glucosamine 1-phosphate  (cytosol)
   Genes: WP_060915967.1

Propanoate metabolism
1. Acetyl-CoA synthase (propionate), EC 6.2.1.17
   ATP + CoA + Propionate (n-C3:0) → AMP + Propanoyl-CoA + Diphosphate  (cytosol)
   Genes: WP_060915597.1
2. (S)-Methylmalonate semialdehyde:NAD+ oxidoreductase (CoA-propanoylating), EC 1.2.1.27
   CoA + NAD+ + (S)-Methylmalonate semialdehyde → CO2 + NADH + Propanoyl-CoA  (cytosol)
   Genes: WP_036310946.1

Pyruvate Met
1. Acylphosphatase (2), EC 3.6.1.7
   Acetyl phosphate + H2O → Acetate + H+ + Phosphate  (cytosol)
   Genes: BWL13_RS03430

Nucleotides
1. Adenylate kinase (d form)
   DAMP + DATP ⇌ 2 DADP  (cytosol)
   Genes: WP_060915946.1

IMP Biosynthesis
1. Phosphoribosylaminoimidazole carboxylase, EC 4.1.1.21
   5-amino-1-(5-phospho-D-ribosyl)imidazole + CO2 ⇌ 5-amino-1-(5-phospho-D-ribosyl)imidazole-4-carboxylate + H+  (cytosol)
   Genes: WP_036313250.1 and WP_060915701.1

Methylglyoxal Metabolism
1. Methylglyoxal synthase, EC 4.2.3.3
   Dihydroxyacetone phosphate → Methylglyoxal + Phosphate  (cytosol)
   Genes: BWL13_RS02100 (can also be spontaneous)
2. Aldose reductase (methylglyoxal), EC 1.1.1.-
   H+ + Methylglyoxal + NADPH → Acetol + NADP+  (cytosol)
   Genes: mgrA or WP_060916226.1

Ubiquinone Biosynthesis
1. S-adenosylmethione:2-demthylmenaquinone methyltransferase (menaquinone 8)
   2-Demethylmenaquinone 8 + S-Adenosyl-L-methionine + H+ → S-Adenosyl-L-homocysteine + Menaquinol 8  (cytosol)
   Genes: WP_060915479.1

Starch metabolism
1. Amylose hydrolysis by alpha-1,4-amylase
   199 H2O + Amylose (n=300 repeat units, alpha-1,4-glc) → 100 D-Glucose + 100 Maltose  (extracellular space)
   Genes: WP_060915206.1

ATP-driven transport
1. L-arginine transport via ABC system, EC 3.6.3.21
   ATP [cytosol] + H2O [cytosol] + L-Arginine [extracellular space] → ADP [cytosol] + L-Arginine [cytosol] + H+ [cytosol] + Phosphate [cytosol]
   Genes: BWL13_RS01555 and WP_060915643.1 and WP_060915644.1

Glycine, serine and threonine metabolism
1. Betaine-aldehyde dehydrogenase, EC 1.2.1.8
   Betaine aldehyde + H2O + NAD+ → Glycine betaine + 2 H+ + NADH  (cytosol)
   Genes: WP_060914927.1
2. Glycine-cleavage complex, EC 1.4.4.2
   Glycine + H+ + Lipoylprotein → CO2 + S Aminomethyldihydrolipoylprotein  (cytosol)
   Genes: WP_060916020.1

Alternate Carbon and Nitrogen source, Amines and Polyamines Metabolism
1. Betaine-aldehyde dehydrogenase, EC 1.2.1.8
   Betaine aldehyde + H2O + NADP+ → Glycine betaine + 2 H+ + NADPH  (cytosol)
   Genes: WP_060914927.1

Aromatic Compounds Degradation, Toluene Pathway
1. Catechol 2 3 dioxygenase, EC 1.13.11.2
   O2 + Catechol → 2-Hydroxymuconate semialdehyde  (cytosol)
   Genes: hpaD
2. 2 hydroxymuconic semi aldehyde, EC 3.7.1.9
   H2O + 2-Hydroxymuconate semialdehyde → Formate + 2 H+ + 2-Oxopent-4-enoate  (cytosol)
   Genes: WP_060914914.1

Cellulose Metabolism
1. Celluase
   2 H2O + Cellulose (n=6 repeating units) → 3 Cellobiose  (cytosol)

Other Amino Acid Metabolism
1. Choline dehydrogenase, EC 1.1.1.1
   Choline + NAD+ → Betaine aldehyde + H+ + NADH  (cytosol)

Membrane bioenergetics
1. Menauinol oxidase  72 protons
   4 H+ [cytosol] + 0.5 O2 [cytosol] + Menaquinol 7 [cytosol] → H2O [cytosol] + 4 H+ [extracellular space] + Menaquinone 7 [cytosol]
2. NADH dehydrogenase  Menaquinone 7  no proton
   H+ + NADH + Menaquinone 7 → NAD+ + Menaquinol 7  (cytosol)
   Genes: BWL13_RS08745

Folate biosynthesis
1. Dihydroneopterin aldolase
   Dihydroneopterin → Glycolaldehyde + 2 Amino 4 hydroxy 6 hydroxymethyl 7 8 dihydropteridine  (cytosol)
2. PABB, EC 2.6.1.85
   Chorismate + Ammonium → 4-amino-4-deoxychorismate + H2O  (cytosol)
   Genes: WP_060916294.1

UTP/CTP de novo Synthesis
1. DHORD3, EC 1.3.3.1
   (S)-Dihydroorotate + Menaquinone 6 ⇌ Orotate + Menaquinol 6  (cytosol)
   Genes: WP_036308512.1

Riboflavin metabolism
1. GTP cyclohydrolase II
   GTP + 3 H2O → Formate + 2 H+ + Diphosphate + 2 5 Diamino 6 hydroxy 4 5 phosphoribosylamino pyrimidine  (cytosol)
   Genes: WP_036312849.1
2. Diaminohydroxyphosphoribosylaminopyrimidine deaminase
   H+ + H2O + 2 5 Diamino 6 hydroxy 4 5 phosphoribosylamino pyrimidine → 5-Amino-6-(5'-phosphoribosylamino)uracil + Ammonium  (cytosol)
   Genes: WP_060915677.1

Valine, leucine and isoleucine degradation
1. 3-hydroxyacyl-CoA dehydratase (3-hydroxyisobutyryl-CoA) (mitochondria), EC 4.2.1.17
   H2O + 2-Methylprop-2-enoyl-CoA → (S)-3-Hydroxyisobutyryl-CoA  (cytosol)

Fatty Acid Metabolism
1. Fatty acid oxidation (octadecanoate)
   ATP + 9 CoA + 8 FAD + 8 H2O + 8 NAD+ + Octadecanoate (n-C18:0) → 9 Acetyl-CoA + AMP + 8 FADH2 + 8 H+ + 8 NADH + Diphosphate  (cytosol)
2. Fatty acid synthase  n C140, EC 2.3.1.85
   Dodecanoate (n-C12:0) + 3 H+ + Malonyl-CoA + 2 NADPH → CO2 + CoA + H2O + 2 NADP+ + Tetradecanoate (n-C14:0)  (cytosol)
   Genes: BWL13_RS06380

Putative Transporters
1. D-galactarte transport via proton symport, reversible
   D-Galactarate [extracellular space] + H+ [extracellular space] ⇌ D-Galactarate [cytosol] + H+ [cytosol]
   Genes: BWL13_RS07085
2. D-glucarate transport via proton symport, reversible
   D-Glucarate [extracellular space] + H+ [extracellular space] ⇌ D-Glucarate [cytosol] + H+ [cytosol]
   Genes: BWL13_RS07085

One carbon pool by folate
1. Glycine cleavage complex, EC 2.1.2.10
   5,6,7,8-Tetrahydrofolate + S Aminomethyldihydrolipoylprotein → 5,10-Methylenetetrahydrofolate + Ammonium + Dihydrolipolprotein  (cytosol)
   Genes: WP_060916018.1

Glucan Metabolism
1. Glucan hydrolysis by beta-1,4- and beta-1,3 glucosidase
   3 H2O + Beta-1,3/1,4-glucan (Barley, n=4, Glc beta1->3,4 Glc) → 4 D-Glucose  (cytosol)
   Genes: WP_060915000.1 or WP_060915016.1
2. Glucan hydrolysis by beta-1,4- and beta-1,3 glucosidase
   5 H2O + Beta-1,3/1,4-glucan (Barley, n=6, Glc beta1->3,4 Glc) → 6 D-Glucose  (cytosol)
   Genes: WP_060915000.1 or WP_060915016.1

Glyoxylate and dicarboxylate metabolism
1. Glycolate oxidase, EC 1.1.3.15
   Glycolate + O2 → Glyoxylate + Hydrogen peroxide  (cytosol)
   Genes: WP_060915635.1
2. Glyoxylate oxidase
   Glyoxylate + H2O + NAD+ → 2 H+ + NADH + Oxalate  (cytosol)
   Genes: exaC

Glyoxylate Metabolism
1. Glycerate kinase, EC 2.7.1.31
   ATP + (R)-Glycerate → 3-Phospho-D-glycerate + ADP + H+  (cytosol)
   Genes: WP_060915871.1

Nitrogen metabolism
1. GLYCL 2, EC 2.1.2.10
   CO2 + 5,10-Methylenetetrahydrofolate + NADH + Ammonium → Glycine + NAD+ + 5,6,7,8-Tetrahydrofolate  (cytosol)
   Genes: WP_060916018.1
2. Carboxylic acid dissociation
   CO2 + H2O ⇌ Carbonic acid  (cytosol)
   Genes: BWL13_RS08670

Glycogen Metabolism
1. Glycogen hydrolysis by samylases
   1124 H2O + Glycogen (n=1500 repeat units) (glc alpha 1,4/6 glc) → 750 D-Glucose + 375 Maltose  (extracellular space)
   Genes: WP_060915206.1

Glutathione metabolism
1. Glutathione peridoxase, EC 1.11.1.9
   2 Reduced glutathione + Hydrogen peroxide → Oxidized glutathione + 2 H2O  (cytosol)
   Genes: BWL13_RS06230

Butanoate metabolism
1. HCO3 equilibration reaction, EC 4.2.1.1
   CO2 + H2O ⇌ H+ + Bicarbonate  (cytosol)
   Genes: BWL13_RS08670 (can also be spontaneous)

Channel-type facilitator
1. Potassium transport out via proton antiport
   Potassium [cytosol] + H+ [extracellular space] → H+ [cytosol] + Potassium [extracellular space]
   Genes: mnhG or BWL13_RS00215 or BWL13_RS00210 or BWL13_RS00205

Laminarine Metabolism
1. Laminaribiase
   H2O + Laminaribiose → 2 D-Glucose  (cytosol)
   Genes: WP_060915000.1 or WP_060915016.1

Inositol phosphate metabolism
1. Myo Inositol 1 phosphate synthase, EC 5.5.1.4
   D-Glucose 6-phosphate → 1D-myo-Inositol 1-phosphate  (cytosol)

1 2 Propanediol Catabolism
1. Methylmalonate-semialdehyde dehydrogenase (propanol), EC 1.2.1.87
   CoA + NAD+ + Propanal ⇌ H+ + NADH + Propanoyl-CoA  (cytosol)
   Genes: WP_036310946.1

Inositol Metabolism
1. Methylmalonate-semialdehyde dehydrogenase (malonic semialdehyde), EC 1.2.1.27
   CoA + Malonate semialdehyde + NAD+ → Acetyl-CoA + CO2 + NADH  (cytosol)
   Genes: WP_036310946.1

Sugar Metabolism
1. MOTS
   Maltoheptaose → Maltooligosyltrehalose  (cytosol)
   Genes: WP_060915004.1
2. MOTH
   H2O + Maltooligosyltrehalose → Maltopentaose + Trehalose  (cytosol)
   Genes: WP_060915005.1

Nicotinate and nicotinamide metabolism
1. NAPRTase, EC 2.4.2.11
   H+ + Nicotinate + 5-Phospho-alpha-D-ribose 1-diphosphate → Nicotinate D-ribonucleotide + Diphosphate  (cytosol)
   Genes: WP_060915150.1

Purine metabolism
1. Nucleoside diphosphate kinase  ATPIDP, EC 2.7.4.6
   ATP + IDP → ADP + ITP  (cytosol)
   Genes: ndk

Other
1. Ammomnium proton dissociation
   H+ + Ammonia ⇌ Ammonium  (cytosol)
   Genes: none (spontaneous)

Biomass and maintenance functions
1. Nucleoside-triphosphatase (ATP), EC 3.6.4.9
   ATP + H2O → ADP + H+ + Phosphate  (cytosol)
   Genes: ftsH or rsgA or dnaK
2. ATP maintenance requirement, EC 3.6.1.15, 3.6.1.3, 3.6.1.5
   ATP + H2O → ADP + H+ + Phosphate  (cytosol)
   Genes: none (spontaneous)

Photorespiration/Glyoxylate Degredation
1. Oxalate decarboxylase, EC 4.1.1.2
   H+ + Oxalate → CO2 + Formate  (cytosol)

Gluconeogenesis
1. Pyruvate dehydrogenase (lipoamide), EC 1.2.4.1
   H+ + Pyruvate + Lipoamide → CO2 + S-Acetyldihydrolipoamide  (cytosol)
   Genes: WP_060916081.1 or (WP_036308648.1 and WP_060916264.1)
2. Pyruvate dehydrogenase (dihydrolipoamide) reversible, EC 2.3.1.12
   CoA + S-Acetyldihydrolipoamide ⇌ Acetyl-CoA + Dihydrolipoamide  (cytosol)

Respiration
1. Polyphosphate kinase
   ATP + Diphosphate → ADP + Inorganic triphosphate  (cytosol)
   Genes: WP_060915783.1 or WP_082724353.1
2. Polyphosphate kinase
   ATP + Phosphate → ADP + Diphosphate  (cytosol)
   Genes: WP_082724353.1

CoA Biosynthesis
1. 4'-Phosphopantothenate:L-cysteine ligase, EC 6.3.2.5
   D-4'-Phosphopantothenate + ATP + L-Cysteine → N-((R)-4-Phosphopantothenoyl)-L-cysteine + AMP + H+ + Diphosphate  (cytosol)
   Genes: WP_036310299.1

Vitamin B6 metabolism
1. Pyridoxine oxidase, EC 1.4.3.5
   O2 + Pyridoxine → Hydrogen peroxide + Pyridoxal  (cytosol)
   Genes: WP_060915128.1

Pyridoxine Metabolism
1. Pyridoxal oxidase, EC 1.4.3.5
   2 Hydrogen peroxide + Pyridoxamine → 2 H2O + Ammonium + 0.5 O2 + Pyridoxal  (cytosol)
   Genes: WP_060915128.1

Raffinose Metabolism
1. Raffinose hydrolyzing enzyme, EC 3.2.1.26
   H2O + Raffinose → D-Fructose + Melibiose  (cytosol)
   Genes: WP_060916090.1

Alternate Carbon source
1. Raffinose hydrolase, EC 3.2.1.26
   H2O + Raffinose → D-Fructose + Melibiose  (periplasm)
   Genes: WP_060916090.1

Secondary transporters
1. D sorbitol transport in via proton symport
   H+ [extracellular space] + D-Sorbitol [extracellular space] → H+ [cytosol] + D-Sorbitol [cytosol]

Cofactor Metabolism
1. SHCHCS
   Isochorismate + Succinic semialdehyde → 2-Succinyl-6-hydroxy-2,4-cyclohexadiene-1-carboxylate + Pyruvate  (cytosol)
   Genes: WP_060915124.1
2. SHCHF2
   Fe2+ + Sirohydrochlorin 2 → 2 H+ + Siroheme  (cytosol)
   Genes: WP_036311537.1

Glycogen and sucrose metabolism
1. Sucrose phosphate synthase, EC 2.4.1.14
   D-Fructose 6-phosphate + UDPglucose → H+ + Sucrose 6-phosphate + UDP  (cytosol)

Oxidoreduction of electron transfer metabolites
1. Succinyl-coA reductase (NADPH), EC 1.2.1.76
   H+ + NADPH + Succinyl-CoA ⇌ CoA + NADP+ + Succinic semialdehyde  (cytosol)
   Genes: WP_060915549.1

Lipopolysaccharide biosynthesis
1. DTDP-4-dehydrorhamnose reductase, EC 1.1.1.133
   DTDP-L-rhamnose + NADP+ ⇌ DTDP-4-dehydro-6-deoxy-L-mannose + H+ + NADPH  (cytosol)
   Genes: WP_082724403.1

Cofactor and Prosthetic Group Metabolism
1. Hydrogen peroxide reductase (thioredoxin), EC 1.11.1.16
   Hydrogen peroxide + Reduced thioredoxin → 2 H2O + Oxidized thioredoxin  (cytosol)
   Genes: BWL13_RS06230 or (trxA and WP_060915724.1) or (WP_036309156.1 and WP_060915724.1)

Tryptophan metabolism
1. Tryptophan transaminase, EC 2.6.1.27
   2-Oxoglutarate + L-Tryptophan ⇌ L-Glutamate + Indolepyruvate  (cytosol)
   Genes: yczR or WP_060915741.1